One subsystem of Gut microbiome atlas model msp_0416, a genome-scale metabolic model of [Bacteroides] sp. CAG:709 (metagenomic species pangenome msp_0416): 17 reactions.
The model file names no subsystems; reactions are grouped by the subsystem or pathway that their identifiers have in BiGG, VMH, KEGG or MetaCyc, so a group may be only a fragment of its pathway.

1. (R)-Mevalonate:NAD+ oxidoreductase (CoA-acetylating), EC 1.1.1.88
   2 NAD + CoA + Mevalonic acid ⇌ 2 NADH + 2 H+ + HMG-CoA  (cytosol)

2. ATP:(R)-mevalonate 5-phosphotransferase, EC 2.7.1.36
   ATP + Mevalonic acid → ADP + 5-phosphomevalonate  (cytosol)

3. ATP:(R)-5-phosphomevalonate phosphotransferase, EC 2.7.4.2
   ATP + 5-phosphomevalonate ⇌ ADP + 5-diphosphomevalonate  (cytosol)

4. ATP:(R)-5-diphosphomevalonate carboxy-lyase (dehydrating), EC 4.1.1.33
   ATP + 5-diphosphomevalonate → ADP + Phosphate + CO2 + Isopentenyldiphosphate  (cytosol)

5. Isopentenyl-diphosphate delta3-delta2-isomerase, EC 5.3.3.2
   Isopentenyldiphosphate ⇌ DMAPP  (cytosol)

6. Dimethylallyl-diphosphate:isopentenyl-diphosphate, EC 2.5.1.1, 2.5.1.10, 2.5.1.29
   Isopentenyldiphosphate + DMAPP → PPi + Geranyldiphosphate  (cytosol)

7. Geranyl-diphosphate:isopentenyl-diphosphate geranyltrans-transferase, EC 2.5.1.1, 2.5.1.10, 2.5.1.29
   Isopentenyldiphosphate + Geranyldiphosphate → PPi + Farnesyldiphosphate  (cytosol)

8. trans,trans-Farnesyl-diphosphate:isopentenyl-diphosphate, EC 2.5.1.29
   Isopentenyldiphosphate + Farnesyldiphosphate → PPi + Geranylgeranyl diphosphate  (cytosol)

9. Hexaprenyl-pyrophosphate-synthase, EC 2.5.1.83
   3 Isopentenyldiphosphate + Farnesyldiphosphate → 3 PPi + all-trans-Hexaprenyl diphosphate  (cytosol)

10. di-trans,poly-cis-Decaprenyl-diphosphate:isopentenyl-diphosphate, EC 2.5.1.31
   7 Isopentenyldiphosphate + trans,trans,cis-Geranylgeranyl diphosphate → 7 PPi + Bactoprenyl diphosphate  (cytosol)

11. CTP: 2-C-Methyl-D-erythritol 4-phosphate cytidylyltransferase, EC 2.7.7.60
   CTP + 2-C-methyl-D-erythritol4-phosphate ⇌ PPi + 4--cytidine5-diphospho-2-C-methyl-D-erythritol  (cytosol)

12. ATP: 4-(Cytidine 5'-diphospho)-2-C-methyl-D-erythritol, EC 2.7.1.148
   ATP + 4--cytidine5-diphospho-2-C-methyl-D-erythritol ⇌ ADP + 2-phospho-4--cytidine5-diphospho-2-C-methyl-D-erythritol  (cytosol)

13. 2-Phospho-4-(cytidine 5'-diphospho)-2-C-methyl-D-erythritol, EC 4.6.1.12
   CMP + 2-C-methyl-D-erythritol2-4-cyclodiphosphate → 2-phospho-4--cytidine5-diphospho-2-C-methyl-D-erythritol  (cytosol)

14. 1-Deoxy-D-xylulose-5-phosphate isomeroreductase, EC 1.1.1.267
   NADP + 2-C-methyl-D-erythritol4-phosphate ⇌ NADPH + H+ + 1-deoxy-D-xylulose5-phosphate  (cytosol)

15. (E)-4-hydroxy-3-methylbut-2-en-1-yl-diphosphate:oxidized ferredoxinoxidoreductase (hydrating), EC 1.17.7.1
   2-C-methyl-D-erythritol2-4-cyclodiphosphate + 2 Reducedferredoxin ⇌ H2O + 1-Hydroxy-2-methyl-2-butenyl 4-diphosphate + 2 Oxidizedferredoxin  (cytosol)

16. isopentenyl-diphosphate:NAD(P)+ oxidoreductase, EC 1.17.1.2
   NADPH + H+ + 1-Hydroxy-2-methyl-2-butenyl 4-diphosphate → H2O + NADP + Isopentenyldiphosphate  (cytosol)

17. 1-hydroxy-2-methyl-2-(E)-butenyl 4-diphosphate reductase (dmpp), EC 1.17.1.2
   NADH + H+ + 1-Hydroxy-2-methyl-2-butenyl 4-diphosphate → H2O + NAD + DMAPP  (cytosol)

Subsystem: Terpenoid backbone biosynthesis